LPL_AU3 (Devlin-Moyer/macaw): map00360
Organism: Lactiplantibacillus plantarum WCFS1
15 reactions and 36 genes.

- Benzyl alcohol + Nicotinamide adenine dinucleotide ⇌ H+ + Nicotinamide adenine dinucleotide - reduced + Benzaldehyde in the cytosol. Benzyl alcohol dehydrogenase (EC 1.1.1.1, 1.1.1.21, 1.1.1.90), encoded by lp_3545.
- Acetaldehyde + Nicotinamide adenine dinucleotide + H2O → Acetate + Nicotinamide adenine dinucleotide - reduced + 2 H+ in the cytosol. Aldehyde dehydrogenase (acetaldehyde, NAD) (EC 1.2.1.3, 1.2.1.5), encoded by (lp_0047) or (lp_3092) or (lp_0047 and lp_3092).
- H2O + 2-Hydroxy-6-oxonona-2,4-diene-1,9-dioate → H+ + Succinate + 2-Oxopent-4-enoate in the cytosol. 2-hydroxy-6-ketonona-2,4-dienedioic acid hydrolase (EC 3.7.1.14), encoded by lp_0122.
- H2O + 2-Oxopent-4-enoate → 4-Hydroxy-2-oxopentanoate in the cytosol. 2-oxopent-4-enoate hydratase (EC 4.2.1.80), encoded by lp_3666.
- Acetaldehyde + Coenzyme A + Nicotinamide adenine dinucleotide ⇌ Acetyl-CoA + H+ + Nicotinamide adenine dinucleotide - reduced in the cytosol. Acetaldehyde dehydrogenase (acetylating) (EC 1.2.1.10), encoded by (lp_3051 and lp_0329) or (lp_3662 and lp_3051) or (lp_3662) or (lp_0329).
- L-Aspartate + H2O + O2 → Ammonium + Oxaloacetate + Hydrogen peroxide in the cytosol. L-aspartate oxidase (EC 1.4.3.16, 1.4.3.2), encoded by (lp_0952) or (lp_0055) or (lp_3125) or (lp_1113) or (lp_2733) or (lp_2732) or (lp_3244) or (lp_0244) or (lp_3491) or (lp_0127) or (lp_1425) or (lp_1424).
- 2-Oxoglutarate + L-Aspartate ⇌ L-Glutamate + Oxaloacetate in the cytosol. Aspartate transaminase (EC 2.6.1.1), encoded by (lp_0710) or (lp_1280) or (lp_0874) or (lp_2684) or (lp_1739) or (lp_0339) or (lp_2057).
- 2-Oxoglutarate + L-Cysteate ⇌ L-Glutamate + 3-Sulfopyruvate in the cytosol. L-Cysteate:2-oxoglutarate aminotransferase (EC 2.6.1.1), encoded by lp_1739.
- 2-Oxoglutarate + L-Phenylalanine ⇌ Phenylpyruvate + L-Glutamate in the cytosol. Phenylalanine transaminase (EC 2.6.1.1, 2.6.1.5, 2.6.1.57), encoded by (lp_1280) or (lp_1739) or (lp_2551) or (lp_2684) or (lp_0874) or (lp_0339) or (lp_2057) or (lp_2557) or (lp_2390).
- 4-Methylthio-2-oxobutanoate + L-Glutamate ⇌ H+ + L-Methionine + 2-Oxoglutarate in the cytosol. Methionine transaminase (EC 2.6.1.5, 2.6.1.57), encoded by lp_1280.
- 2-Oxoglutarate + H+ + 3-Sulfino-L-alanine → L-Glutamate + 3-Sulfinopyruvate in the cytosol. 3-sulfino-alanine transaminase (irreversible) (EC 2.6.1.1), encoded by lp_1739.
- L-Glutamate + 3-(Imidazol-4-yl)-2-oxopropyl phosphate → 2-Oxoglutarate + L-Histidinol phosphate in the cytosol. Histidinol-phosphate transaminase (EC 2.6.1.9), encoded by lp_2551.
- Phenylpyruvate + H+ → CO2 + Phenylacetaldehyde in the cytosol. Phenylpyruvate decarboxylase (EC 4.1.1.-, 4.1.1.43), encoded by lp_3665.
- 2-hydroxy-6-ketononatrienedioate + H2O → H+ + 2-Oxopent-4-enoate + Fumarate in the cytosol. 2-hydroxy-6-ketononotrienedioate hydrolase (EC 3.7.1.14), encoded by lp_0122.
- Acetaldehyde + H2O + Nicotinamide adenine dinucleotide phosphate → Acetate + 2 H+ + Nicotinamide adenine dinucleotide phosphate - reduced in the cytosol. Aldehyde dehydrogenase (acetaldehyde, NADP) (EC 1.2.1.-, 1.2.1.4, 1.2.1.5), encoded by (lp_3045) or (lp_2568) or (lp_2089) or (lp_0364) or (lp_1668) or (lp_0047).